28141.1048 (emmamglass/ProbioticsAndWomensHealth): Reactions with no subsystem
Organism: Cronobacter sakazakii
112 reactions and 215 genes.
Identifiers like csj:CSK29544_00337 are KEGG genes, often of other species, which seem to stand in for this genome's matching genes.

1. 6-Phospho-Beta-D-Glucosyl-(1->4)-D-Glucose 6-Phosphoglucohydrolase, EC 3.2.1.86
   cellobiose 6-phoshate + H2O <=> beta-D-Glucose + beta-D-Glucose 6-phosphate  (cytosol)
   Genes: csj:CSK29544_00337 or csj:CSK29544_03849 or csj:CSK29544_03306 or sof:NCTC11214_02786 or csj:CSK29544_01725 or csj:CSK29544_01691 or csj:CSK29544_03399 or csj:CSK29544_03848

2. R08125, EC 3.5.-.-
   Fructoselysine 6-phosphate + H2O <=> D-Lysine + beta-D-Glucose 6-phosphate  (cytosol)
   Genes: csj:CSK29544_01249

3. Pled, EC 2.7.7.65
   2 GTP <=> cdiGMP + 2 PPi + 2 H+  (cytosol)
   Genes: fer:FNB15_15710 or aar:Acear_0873 or syz:MYO_12290 or csj:CSK29544_01389 or nko:Niako_1300 or mlg:CWB41_12510 or ade:Adeh_1368 or ccx:COCOR_04267 or ecog:FIV45_08635 or rhl:LPU83_1686 or slim:SCL_1167 or csz:CSSP291_16200 or dsf:UWK_00171 or cap:CLDAP_13880 or gei:GEI7407_1608 or caby:Cabys_1654 or dti:Desti_1778 or rpod:E0E05_07375 or afw:Anae109_2257 or cpaf:C6V80_04745 or ptn:PTRA_a3180 or tjr:TherJR_1765 or pgo:FSB84_16470 or phr:C6569_07415 or gca:Galf_0122 or fgg:FSB75_09435 or mpy:Mpsy_1340 or dax:FDQ92_08120 or dfs:HGD76_13425 or mbu:Mbur_2108 or salq:SYNTR_2283 or swo:Swol_0600

4. Phosphodiesterase (Misleading), EC 3.1.4.52
   H2O + cdiGMP <=> 5'-Phosphoguanylyl(3'->5')guanosine + H+  (cytosol)
   Genes: mad:HP15_p187g91 or cse:Cseg_0294 or krd:A3780_09090 or setc:CFSAN001921_24510 or vas:GT360_09370 or gxl:H845_1457 or bsan:CHH28_07175 or ect:ECIAI39_4563 or elh:ETEC_4447 or kna:B0W47_00985 or vha:VIBHAR_06170

5. Aconitate Hydratase, Glyoxysome, EC 4.2.1.3
   Citrate <=> Isocitrate  (cytosol)
   Genes: csj:CSK29544_02873 or hyf:DTO96_101282 or csj:CSK29544_00139

6. N-Acetylmuramoyl-Ala amidohydrolase, EC 3.5.1.28
   N-Acetylmuramoyl-Ala + H2O <=> N-Acetyl-D-muramoate + L-Alanine  (cytosol)
   Genes: jeh:EJN90_06415 or esa:ESA_00814 or csk:ES15_0481 or sxy:BE24_13110 or tmo:TMO_c0251 or srq:SR187_6300 or roc:HF520_02550 or non:NOS3756_29020 or ntm:BTDUT50_12300 or bal:BACI_c52250 or csj:CSK29544_01749 or cth:Cthe_0605 or buu:WS70_26615 or cpo:COPRO5265_1143

7. Protein biosynthesis
   0.5 L-Alanine + 0.25 L-Arginine + 0.5 L-Asparagine + 0.5 L-Aspartate + 0.05 L-Cysteine + 0.25 L-Glutamine + 0.5 L-Glutamate + 0.5 Glycine + 0.05 L-Histidine + 0.5 L-Isoleucine + 0.5 L-Leucine + 0.5 L-Lysine + 0.25 L-Methionine + 0.5 L-Phenylalanine + 0.25 L-Proline + 0.5 L-Serine + 0.5 L-Threonine + 0.05 L-Tryptophan + 0.25 L-Tyrosine + 0.5 L-Valine + H2O + 20 ATP => Protein biosynthesis + 20 ADP + 20 Phosphate  (cytosol)

8. Biomass Reaction
   0.4 Protein biosynthesis + 0.15 RNA transcription + 0.05 DNA replication + 0.05 Lipid + 0.2 Cofactor Pool + 20 H2O + 20 ATP => Biomass + 20 ADP + 20 Phosphate  (cytosol)

9. Udp Glucose Nad 6 Oxidoreductase
   UDP-glucose + H2O + NAD => NADH + 4 H+ + UDPglucuronate  (cytosol)
   Genes: esa:ESA_01534

10. Alpha-D-Glucuronate:N-Acetyl-Beta-D-Galactosaminyl-(1->4)-Beta-D-Glucuronosyl-Proteoglycan 3-Beta-Glucuronosyltransferase, EC 2.4.1.226
   N-Acetyl-beta-D-galactosaminyl-(1->4)-beta-D- glucuronosylproteoglycan + UDPglucuronate <=> beta-D-Glucuronosyl-(1->3)-N-acetyl-beta-D-galactosaminyl-(1->4)- beta-D-glucuronosylproteoglycan + UDP  (cytosol)
   Genes: fbl:Fbal_0446 or this:HZT40_01845

11. rxn03282, EC 1.1.1.1
   5beta-Cholestane-3alpha,7alpha,26-triol + NAD <=> 3alpha,7alpha-Dihydroxy-5beta-cholestan-26-al + NADH + H+  (cytosol)
   Genes: trb:HB776_05105 or ctu:CTU_01530 or reh:H16_B1699

12. 3alpha,7alpha-Dihydroxy-5beta-cholestan-26-al:NAD+ oxidoreductase, EC 1.2.1.3
   H2O + NAD + 3alpha,7alpha-Dihydroxy-5beta-cholestan-26-al <=> 3alpha,7alpha-Dihydroxy-5beta-cholestanate + NADH + 2 H+  (cytosol)
   Genes: sld:T261_0279

13. Hydrogen Sulfide Nadp Oxidoreductase
   H2S + 3 H2O + NADP <=> NADPH + 5 H+ + Sulfite  (cytosol)
   Genes: csj:CSK29544_01780 or csj:CSK29544_01781 or bmyc:DJ92_1849 or nci:NCTC10296_00715 or rpc:RPC_0660 or lsol:GOY17_14545

14. O3-Acetyl-L-serine acetate-lyase (adding hydrogen sulfide), EC 2.5.1.47, 2.5.1.49
   O-Acetyl-L-serine + H2S2O3 + trdrd <=> Acetate + H+ + Sulfite + L-Cysteine + trdox  (cytosol)
   Genes: esa:ESA_00831 or csz:CSSP291_13545 or hsi:BOX17_00680 or pfla:Pflav_073950 or mgy:MGMSRv2__0393 or thap:FNC98_15825

15. Citrate Oxaloacetate-Lyase (Forming Acetate From The Pro-S Carboxymethyl Group Of Citrate), EC 4.1.3.6
   Citrate <=> Acetate + Oxaloacetate  (cytosol)
   Genes: csj:CSK29544_01578 or csk:ES15_0600 or esa:ESA_00322

16. Acetate:citrate-(pro-3S)-lyase(thiol-form) ligase (AMP-forming), EC 6.2.1.22
   Citrate (pro-3S)-lyase (thiol form) + ATP + Acetate <=> Citrate (pro-3S)-lyase (acetyl form) + PPi + AMP + H+  (cytosol)
   Genes: csj:CSK29544_01577

17. O-Succinylhomoserine (Thiol)-Lyase, EC 2.5.1.48
   L-Cysteine + O-Succinyl-L-homoserine => Succinate + H+ + Cystathionine  (cytosol)
   Genes: csz:CSSP291_17660

18. L-Serine hydro-lyase (adding homocysteine), EC 4.2.1.22
   L-Serine + Homocysteine <=> H2O + Cystathionine  (cytosol)

19. 3'(2'),5'-BISPHOSPHATE-NUCLEOTIDASE-RXN, EC 3.1.3.7
   Adenosine 3-5-bisphosphate + H2O => Phosphate + AMP  (cytosol)
   Genes: kst:KSMBR1_2007 or csj:CSK29544_01488 or csj:CSK29544_02862 or dal:Dalk_2742

20. tRNA-guanine:queuine tRNA-ribosyltransferase, EC 2.4.2.29
   Base Q + tRNA guanine <=> tRNA queuine + Guanine  (cytosol)
   Genes: psf:PSE_3210 or csk:ES15_2978

21. Purine-Nucleoside:Phosphate Ribosyltransferase, EC 2.4.2.1
   Purine + Ribose 1-phosphate => Nebularine + Phosphate  (cytosol)
   Genes: csj:CSK29544_00303 or apv:Apar_0977

22. UDP-N-acetyl-D-glucosamine:protein-O-beta-N-acetyl-D-glucosaminyl transferase, EC 2.4.1.255
   [Protein]-L-serine + UDP-N-acetylglucosamine <=> [Protein]-3-O-(N-acetyl-D-glucosaminyl)-L-serine + UDP  (cytosol)
   Genes: palc:A0T30_11260 or jlv:G3257_13395 or kma:B9H00_16455 or pft:JBW_01759 or azl:AZL_f01660 or bgm:CAL15_08045 or fam:OYT1_ch0373

23. R05617_c
   14 Farnesylfarnesylgeraniol + 37 1-4-Dihydroxy-2-naphthoate <=> 27 CO2 + 14 PPi + 135 H+ + 47 2dmmq7  (cytosol)
   Genes: csj:CSK29544_00832

24. Cyanoglycoside glucohydrolase, EC 3.2.1.21
   Cyanoglycoside + H2O <=> Cyanohydrin + D-Glucose  (cytosol)
   Genes: noa:BKM31_32915 or csk:ES15_1350 or mfol:DXT68_14260 or enc:ECL_02390 or now:GBF35_11770

25. B-Galactosidase, EC 3.2.1.108, 3.2.1.23
   D-Glucose + Galactose => LACT + H2O  (cytosol)
   Genes: pmw:B2K_29645 or lrs:PX52LOC_03356 or kpnk:BN49_2708 or fgg:FSB75_17425 or csj:CSK29544_04272

26. (S)-2-Acetolactate pyruvate-lyase (carboxylating), EC 2.2.1.6
   2-Hydroxyethyl-ThPP + Pyruvate <=> TPP + (2S)-2-hydroxy-2-methyl-3-oxobutanoate  (cytosol)
   Genes: csk:ES15_3243 or rub:GBA63_11955 or csk:ES15_1122 or esa:ESA_03787 or csj:CSK29544_00745 or esa:ESA_03261

27. (S)-2-Aceto-2-hydroxybutanoate pyruvate-lyase (carboxylating), EC 2.2.1.6
   2-Oxobutyrate + 2-Hydroxyethyl-ThPP <=> 2-Aceto-2-hydroxybutanoate + TPP  (cytosol)
   Genes: csk:ES15_3243 or rub:GBA63_11955 or csk:ES15_1122 or esa:ESA_03787 or csj:CSK29544_00745 or esa:ESA_03261

28. 2-Acetolactate pyruvate-lyase (carboxylating), EC 2.2.1.6
   Pyruvate + 2-Hydroxyethyl-ThPP <=> TPP + ALCTT  (cytosol)
   Genes: csk:ES15_3243 or rub:GBA63_11955 or csk:ES15_1122 or csj:CSK29544_00745 or esa:ESA_03261

29. Melibiose Galactohydrolase (Glc-A)
   H2O + Melibiose <=> Galactose + ALPHA-D-GLUCOSE  (cytosol)
   Genes: csj:CSK29544_00810

30. [enzyme]-S-sulfanylcysteine:tRNA-uridine sulfurtransferase(ATP-hydrolysing), EC 2.8.1.4
   tRNA uridine + C15812 + ATP <=> tRNA containing s2U + C15811 + PPi + AMP  (cytosol)
   Genes: csz:CSSP291_10470 or rxy:Rxyl_1354

31. menaquinol:O2 oxidoreductase (H+-transporting), EC 1.10.3.12
   O2 + 2 Menaquinol <=> 2 H2O + 2 mql7  (cytosol)
   Genes: anm:GFC28_2744 or kyr:CVV65_10440 or anx:ACH33_00660 or saca:FFV09_07210

32. UDP-glucose:ditrans,octacis-undecaprenyl-phosphate glucose phosphotransferase, EC 2.7.8.31
   (2Z,6Z,10Z,14Z,18Z,22Z,26Z,30Z,34E,38E)-3,7,11,15,19,23,27,31,35,39,43-undecamethyltetratetraconta-2,6,10,14,18,22,26,30,34,38,42-undecaen-1-yl phosphate + UDP-glucose <=> alpha-D-Glucopyranosyl-diphospho-ditrans,octacis-undecaprenol + UMP  (cytosol)
   Genes: psuw:WQ53_08570

33. ATP:adenylylsulfate 3'-phosphotransferase, EC 2.7.1.25
   ATP + Adenylylselenate <=> 3'-Phosphoadenylylselenate + ADP + H+  (cytosol)
   Genes: mai:MICA_2054 or ksc:CD178_02331 or alus:STSP2_00020 or sno:Snov_3279 or esa:ESA_00541

34. Monocarboxylic acid amide amidohydrolase, EC 3.5.1.4
   Monocarboxylic acid amide + H2O <=> NH3 + Carboxylic acid  (cytosol)
   Genes: vei:Veis_0353 or lagg:B0E33_10030

35. 2-dehydro-L-idonate:NADP+ 5-oxidoreductase, EC 1.1.1.274
   2-Dehydro-D-galactonate + NADP <=> 2,5-diketo-D-gluconate + NADPH + H+  (cytosol)
   Genes: aua:M673_09970 or esa:ESA_00270

36. dTDPglucose 4-epimerase, EC 5.1.3.2
   dTDPglucose <=> dTDP-galactose  (cytosol)
   Genes: acii:C4901_03035 or ssyi:EKG83_15165 or mtu:Rv0806c or rhi:NGR_b11930 or csz:CSSP291_12255

37. 4-(phosphonooxy)threonine:NAD oxidoreductase, EC 1.1.1.262
   NAD + 4-(Phosphonooxy)-threonine => NADH + CO2 + 3-Amino-2-oxopropyl phosphate  (cytosol)
   Genes: rhj:HZY79_12550 or csj:CSK29544_00218

38. L-Serine hydro-lyase (adding homocysteine), EC 4.2.1.22
   L-Serine + Selenohomocysteine <=> H2O + Selenocystathionine  (cytosol)
   Genes: csz:CSSP291_13155

39. Selenocystathionine Lysteine-lyase (deaminating), EC 4.4.1.1
   Selenocystathionine + H2O <=> NH3 + 2-Oxobutyrate + Selenocysteine  (cytosol)
   Genes: esa:ESA_02766

40. 2-Propyn-1-al:NAD+ oxidoreductase, EC 1.2.1.3
   2-Propyn-1-al + H2O + NAD <=> Propynoate + NADH + 2 H+  (cytosol)
   Genes: sld:T261_0279

41. CTP:tRNA cytidylyltransferase, EC 2.7.7.72
   tRNA with a 3' cytidine + CTP <=> tRNA with a 3' CC + PPi + H+  (cytosol)
   Genes: csj:CSK29544_01624 or bba:Bd1820

42. ATP:tRNA adenylyltransferase, EC 2.7.7.72
   tRNA with a 3' CC + ATP <=> tRNA with a 3' CCA end + PPi + H+  (cytosol)
   Genes: csj:CSK29544_01624 or bba:Bd1820

43. precorrin-6Y C5,15-methyltransferase (decarboxylating), EC 2.1.1.132
   Cobalt-precorrin 6B + 2 S-Adenosyl-L-methionine <=> Cobalt-precorrin 8 + CO2 + 2 S-Adenosyl-homocysteine + H+  (cytosol)
   Genes: lmo:lmo1196

44. S-adenosyl-L-methionine:tRNA 5-methylaminomethyl-2-thiouridinemethyltransferase, EC 2.1.1.61
   tRNA containing 5-aminomethyl-2-thiouridine + S-Adenosyl-L-methionine <=> tRNA containing 5-methylaminomethyl-2-thiouridylate + S-Adenosyl-homocysteine + H+  (cytosol)
   Genes: csj:CSK29544_02200

45. Glycine/Sarcosine/Dimethylglycine N-Methyltransferase, EC 2.1.1.162
   3 S-Adenosyl-L-methionine + Glycine <=> 3 S-Adenosyl-homocysteine + 3 H+ + BET  (cytosol)

46. 2-Methyl-3-oxopropanoate:NAD+ oxidoreductase (CoA-propanoylating), EC 1.2.1.27
   3-Oxo-2-methylpropanoate + NAD + CoA <=> NADH + CO2 + Propionyl-CoA  (cytosol)
   Genes: csk:ES15_3062

47. N-acyl-L-homoserine-lactone lactonohydrolase, EC 3.1.1.81
   N-Acyl-L-homoserine lactone + H2O <=> N-Acyl-L-homoserine + H+  (cytosol)
   Genes: dbr:Deba_2199 or pdu:PDUR_02560 or splb:SFPGR_15870

48. Udp-N-Acetyl-D-Galactosamine:D-Glucuronyl-N-Acetyl-1,3-Beta-D-Galactosaminylproteoglycan Beta-1,4-N-Acetylgalactosaminyltransferase, EC 2.4.1.175
   D-Glucuronyl-N-acetyl-1,3-beta-D-galactosaminylproteoglycan + UDP-N-acetyl-D-galactosamine <=> N-Acetyl-beta-D-galactosaminyl-1,4-beta-D-glucuronyl-N-acetyl-1,3- beta-D-galactosaminylproteoglycan + UDP  (cytosol)
   Genes: fbl:Fbal_0446 or this:HZT40_01845

49. Acylphosphatase, EC 3.6.1.7
   1,3-Bisphospho-D-glycerate + H2O => Phosphate + H+ + 3-Phosphoglycerate  (cytosol)
   Genes: pecq:AD017_30410 or csk:ES15_2479

50. GDP-mannose:D-Glc-beta-(1->4)-Glc-alpha-1-diphospho-ditrans,octacis-undecaprenol 3-alpha-mannosyltransferase, EC 2.4.1.252
   D-Glc-beta-(1->4)-Glc-alpha-1-diphospho-ditrans,octacis-undecaprenol + GDP-mannose <=> D-Man-alpha-(1->3)-D-Glc-beta-(1->4)-D-Glc-alpha-1-diphospho-ditrans,octacis-undecaprenol + GDP  (cytosol)
   Genes: sjp:SJA_C2-01960

51. Histidinol dehydrogenase, EC 1.1.1.23
   H2O + 2 NAD + L-Histidinol <=> 2 NADH + 3 H+ + L-Histidine  (cytosol)
   Genes: csj:CSK29544_02516

52. NADH:(quinone-acceptor) oxidoreductase, EC 1.6.5.2
   Vitamin K + NADH + H+ <=> Reduced Vitamin K + NAD  (cytosol)
   Genes: rsp:RSP_3025 or esj:SJ05684_b55300 or meth:MBMB1_1731 or csj:CSK29544_01485 or dat:HRM2_16600 or cvi:CV_0290 or csk:ES15_2469 or csj:CSK29544_02787 or dgi:Desgi_2643

53. Alpha-Amylase, Amy3, Putative / 1,4-Alpha-D-Glucan Glucanohydrolase, Putative, EC 3.2.1.1
   Starch <=> Dextrin  (cytosol)
   Genes: csj:CSK29544_03167 or csj:CSK29544_01078

54. Acetaldehyde oxime hydro-lyase, EC 4.99.1.5
   Aldoxime <=> R-CN + H2O  (cytosol)
   Genes: noh:G5V57_16060

55. ethanol:quinone oxidoreductase, EC 1.1.5.5
   Ethanol + Q <=> Acetaldehyde + QH2  (cytosol)
   Genes: cem:LH23_22065

56. glutathione-disulfide reductase, EC 1.8.1.7
   NADH + H+ + Oxidized glutathione <=> NAD + 2 GSH  (cytosol)
   Genes: esa:ESA_04222

57. Nicotinate Nucleotide Pyrophosphate Phosphoribosyltransferase Carboxylating
   H+ + 5 PRPP + 3 Quinolinate => 6 PPi + 13 CO + 3 Nicotinate ribonucleotide  (cytosol)
   Genes: csj:CSK29544_00152

58. ATP:N-acetyl-D-glucosamine 1-phosphotransferase, EC 2.7.1.162
   ATP + N-Acetyl-beta-D-glucosamine <=> 2-acetamido-2-deoxy-1-O-phosphonato-alpha-D-glucopyranose + ADP + H+  (cytosol)
   Genes: mbas:ALGA_0544 or same:SAMCFNEI73_Ch0038

59. (FeFe)-hydrogenase, EC 1.12.7.2, 1.12.99.-
   2 H+ + 2 Reducedferredoxin <=> 2 Oxidizedferredoxin + H2  (cytosol)
   Genes: atm:ANT_22050 or emi:Emin_1130 or abi:Aboo_0673

60. Hydrogen-sulfide:ferredoxin oxidoreductase, EC 1.8.7.1
   7 H+ + Selenite + 6 Reducedferredoxin <=> 3 H2O + Selenide + 6 Oxidizedferredoxin  (cytosol)
   Genes: ppn:Palpr_1617

61. Zeta Carotene Hydrogen Donor Oxygen Oxidoreductase
   H2 + Neurosporene => zeta-Carotene  (cytosol)
   Genes: csj:CSK29544_01598

62. Fructokinase, EC 2.7.1.1, 2.7.1.4
   ATP + D-Fructose <=> ADP + H+ + D-fructose-6-phosphate  (cytosol)
   Genes: csj:CSK29544_00508 or csk:ES15_2990

63. (5-L-Glutamyl)-Peptide:Se-Methylselenocysteine 5-Glutamyltransferase, EC 2.3.2.2
   (5-L-Glutamyl)-peptide + Se-Methylselenocysteine <=> 5-L-Glutamyl-Se-methylselenocysteine + Peptide  (cytosol)
   Genes: csj:CSK29544_01189

64. gamma-glutamyltranspeptidase family protein, EC 2.3.2.2
   Leukotriene C4 + H2O <=> LTD4 + 2-Aminoglutaric acid  (cytosol)
   Genes: csj:CSK29544_01189

65. Gamma Glutamyl Beta Aminopropiononitrile Amidohydrolase
   2-Aminoglutaric acid + H+ + L-3-Cyanoalanine => gamma-Glutamyl-3-aminopropiononitrile + H2O + CO2  (cytosol)
   Genes: csj:CSK29544_01189

66. R05659
   2-Inosose => D-2,3-Diketo 4-deoxy-epi-inositol + H2O  (cytosol)
   Genes: dei:C4375_19180 or csz:CSSP291_14150

67. Atp:L-Selenomethione S-Adenosyltransferase, EC 2.5.1.6
   H2O + ATP + Selenomethionine <=> Se-Adenosylselenomethionine + Phosphate + PPi + H+  (cytosol)
   Genes: esa:ESA_00400

68. acetyl-CoA:phosphinothricin N-acetyltransferase, EC 2.3.1.183
   L-2-Amino-4-(hydroxymethylphosphinyl)butanoate + Acetyl-CoA <=> N-Acetylphinothricin + CoA + H+  (cytosol)
   Genes: vph:VPUCM_1431 or sxi:SXIM_43020

69. Dihydrolipoamide Dehydrogenase, EC 1.8.1.4
   NAD + Dihydrolipoamide <=> NADH + H+ + Lipoamide  (cytosol)
   Genes: esa:ESA_03220

70. PYRUVATEDECARB-RXN, EC 1.2.4.1
   Lipoamide + Pyruvate + H+ => CO2 + S-Acetyldihydrolipoamide  (cytosol)
   Genes: csj:CSK29544_00145

71. 3-Methyl-2-Oxobutanoate:Lipoamide Oxidoreductase(Decarboxylating And Acceptor-2-Methylpropanoylating), EC 1.2.4.4
   H+ + 3-Methyl-2-oxobutanoate + Lipoamide => S-(2-Methylpropionyl)-dihydrolipoamide + CO2  (cytosol)
   Genes: sta:STHERM_c19760

72. 2-oxoisovalerate dehydrogenase, putative / 3-methyl-2-oxobutanoate dehydrogenase, putative / branched-chain alpha-keto acid dehydrogenase E1 alpha subunit, putative, EC 1.2.4.4
   2-Oxo-3-methylvalerate + H+ + Lipoamide <=> S-(2-Methylbutanoyl)-dihydrolipoamide + CO2  (cytosol)
   Genes: sta:STHERM_c19760

73. Malate Oxidase, EC 1.1.3.3
   O2 + L-Malate => H2O2 + Oxaloacetate  (cytosol)
   Genes: csk:ES15_3733

74. tRNA containing 5-carboxymethylaminomethyl-2-thiouridine:oxygenoxidoreductase, EC 1.5.3.-
   tRNA containing cnm5s2U + H2O + O2 <=> tRNA containing 5-aminomethyl-2-thiouridine + H2O2 + Glyoxalate  (cytosol)
   Genes: csj:CSK29544_02200

75. Glucose 6-Phosphate Dehydrogenase (G6P-A), EC 1.1.1.49
   NADP + 6-O-phosphonato-alpha-D-glucopyranose <=> NADPH + H+ + 6-phospho-D-glucono-1-5-lactone  (cytosol)
   Genes: csj:CSK29544_02699

76. Methanol Hydrogen Peroxide Oxidoreductase, EC 1.11.1.21, 1.11.1.6, 1.11.1.7
   H2O2 + Methanol => 2 H2O + Formaldehyde  (cytosol)
   Genes: csj:CSK29544_01642 or csj:CSK29544_03432

77. 1.3.1.10-RXN, EC 1.3.1.104, 1.3.1.39
   Acyl-[acyl-carrier protein] + NADP <=> trans-2,3-Dehydroacyl-[acyl-carrier protein] + NADPH + H+  (cytosol)
   Genes: esa:ESA_01591

78. Acyl-CoA:methylmalonyl-CoA C-acyltransferase (decarboxylating, oxoacyl- and enoyl-reducing), EC 2.3.1.111
   L-methylmalonyl-CoA + Acyl-CoA + NADPH + 4 H+ <=> Multi-methyl-branched acyl-CoA + H2O + NADP + CoA + CO2  (cytosol)
   Genes: mul:MUL_2010

79. 4-Carboxy-4-hydroxy-2-oxoadipate hydro-lyase, EC 4.2.1.80
   4-Carboxy-4-hydroxy-2-oxoadipate <=> 4-Carboxy-2-oxo-3-hexenedioate + H2O  (cytosol)
   Genes: ebw:BWG_0239

80. Protein N6 Octanoyl Lysine Sulfur Sulfurtransferase
   S-Adenosyl-L-methionine + 2 S + Protein N6-(octanoyl)lysine <=> L-Methionine + H+ + 5'-Deoxyadenosine + Protein N6-(lipoyl)lysine  (cytosol)
   Genes: esa:ESA_02700

81. Sodium Pump, EC 3.6.3.9, 7.2.2.l
   H2O [extracellular] + 2 K+ [extracellular] + 3 Na+ [extracellular] + ATP [cytosol] <=> 2 K+ [cytosol] + 3 Na+ [cytosol] + ADP [cytosol] + Phosphate [cytosol] + H+ [cytosol]

82. DNA replication
   dATP + 0.5 dCTP + TTP + 0.5 dGTP + 4 ATP + H2O => DNA replication + 4 ADP + 4 Phosphate + PPi  (cytosol)

83. diacylglycerol kinase (n-C14:0), EC 2.7.1.107
   1,2-Diacyl-sn-glycerol ditetradecanoyl + ATP <=> 1,2-ditetradecanoyl-sn-glycerol 3-phosphate + ADP  (cytosol)

84. 1-tetradecanoyl-sn-glycerol 3-phosphate O-acyltransferase (n-C14:0), EC 2.3.1.51
   1-tetradecanoyl-sn-glycerol 3-phosphate + H+ + Myristoyl-ACP <=> 1,2-ditetradecanoyl-sn-glycerol 3-phosphate + ACP  (cytosol)

85. glycerol-3-phosphate acyltransferase (C14:0), EC 2.3.1.15
   Glycerol-3-phosphate + Myristoyl-ACP <=> ACP + 1-tetradecanoyl-sn-glycerol 3-phosphate  (cytosol)

86. CDP-Diacylglycerol pyrophostatase (n-C14:0), EC 3.6.1.26
   CDP-1,2-ditetradecanoylglycerol + H2O <=> CMP + H+ + 1,2-ditetradecanoyl-sn-glycerol 3-phosphate  (cytosol)

87. diacylglycerol kinase (n-C16:0), EC 2.7.1.107
   1,2-Diacyl-sn-glycerol dihexadecanoyl + ATP <=> 1,2-dihexadecanoyl-sn-glycerol 3-phosphate + ADP  (cytosol)

88. Phospholipase A2 (phosphatidate, n-C16:0) (periplasm), EC 3.1.1.4
   H2O + 1,2-dihexadecanoyl-sn-glycerol 3-phosphate <=> 1-hexadecanoyl-sn-glycerol 3-phosphate + H+ + Palmitate  (cytosol)

89. Glycerol-3-Phosphate: Acyl-Coa Acyltransferase (16:0), EC 2.3.1.15
   H+ + Glycerol-3-phosphate + Palmitoyl-CoA <=> CoA + 1-hexadecanoyl-sn-glycerol 3-phosphate  (cytosol)

90. CDP-Diacylglycerol pyrophostatase (n-C16:0), EC 3.6.1.26
   CDP-1,2-dihexadecanoylglycerol + H2O <=> CMP + H+ + 1,2-dihexadecanoyl-sn-glycerol 3-phosphate  (cytosol)

91. palmitoyl-UDP-glucosyltransferase (monoglucosyl)
   UDP-glucose + 1,2-Diacyl-sn-glycerol dihexadecanoyl <=> UDP + Monoglucosyl-1,2 dipalmitoylglycerol  (cytosol)

92. palmitoyl-UDP-glucosyltransferase (diglucosyl)
   Monoglucosyl-1,2 dipalmitoylglycerol + UDP-glucose <=> Diglucosyl-1,2 dipalmitoylglycerol + UDP  (cytosol)

93. Lipid composition
   0.005 Phosphatidylglycerophosphate ditetradecanoyl + 0.005 Phosphatidylglycerol dioctadecanoyl + 0.005 Diglucosyl-1,2 dimyristoylglycerol + 0.005 Monoglucosyl-1,2 dimyristoylglycerol + 0.005 Phosphatidylglycerophosphate dihexadecanoyl + 0.005 Diglucosyl-1,2 dipalmitoylglycerol + 0.005 Monoglucosyl-1,2 dipalmitoylglycerol => Lipid  (cytosol)

94. Choline:oxygen 1-oxidoreductase, EC 1.1.3.17
   2 Choline + O2 => 2 Betaine aldehyde + 2 H2O  (cytosol)

95. myristoyl-UDP-glucosyltransferase (monoglucosyl)
   UDP-glucose + 1,2-Diacyl-sn-glycerol ditetradecanoyl <=> UDP + Monoglucosyl-1,2 dimyristoylglycerol  (cytosol)

96. myristoyl-UDP-glucosyltransferase (diglucosyl)
   UDP-glucose + Monoglucosyl-1,2 dimyristoylglycerol <=> UDP + Diglucosyl-1,2 dimyristoylglycerol  (cytosol)

97. RNA transcription
   0.5 CTP + 0.5 UTP + 2 ATP + 0.5 GTP + H2O => RNA transcription + 2 ADP + 2 Phosphate + PPi  (cytosol)

98. Nitrite:(acceptor) oxidoreductase, EC 1.7.99.4
   Nitrite + H2O + 2 Cytochrome c3+ <=> Nitrate + 3 H+ + 2 Cytochrome c2+  (cytosol)
   Genes: csj:CSK29544_02822 or csj:CSK29544_02816 or esa:ESA_01521 or esa:ESA_01523 or csz:CSSP291_07365 or sec:SCH_1578

99. Cytochrome C Oxidase, EC 1.7.2.1, 1.9.3.1
   O2 + 4 H+ + 4 Cytochrome c2+ <=> 2 H2O + 4 Cytochrome c3+  (cytosol)
   Genes: hhy:Halhy_4875

100. Reduced-Riboflavin:Nad+ Oxidoreductase, EC 1.5.1.30, 1.5.1.41
   NADH + 2 H+ + Riboflavin <=> Reduced riboflavin + NAD  (cytosol)
   Genes: esa:ESA_03717

101. reduced-riboflavin:NADP+ oxidoreductase, EC 1.5.1.30, 1.5.1.41
   Reduced riboflavin + NADP <=> NADPH + 2 H+ + Riboflavin  (cytosol)
   Genes: esa:ESA_03717

102. Cofactor Pool
   0.005 Mn2+ + 0.005 Ca2+ + 0.005 BIOT + 0.005 PAN + 0.005 Pyridoxol + 0.005 Folate + 0.005 Nicotinamide + 0.005 ABEE + 0.005 Riboflavin + 0.005 Thiamin + 0.005 Co2+ + 0.005 Mg + 0.005 Na+ + 0.005 Fe2+ + 0.005 K+ + 0.005 Cl- + 0.005 Acetyl-CoA + 0.0005 CoA + 0.0005 FAD + 0.005 NAD + 0.005 NADH + 0.005 NADP + 0.005 NADPH + 0.005 ATP + 0.005 ADP + 0.5 Phosphate + 0.005 PPi + 0.005 GTP + 0.005 GDP => Cofactor Pool  (cytosol)

103. biotin carboxylase, EC 6.3.4.14
   H2CO3 + Holo-[carboxylase] + ATP <=> Carboxybiotin-carboxyl-carrier protein + ADP + Phosphate + H+  (cytosol)
   Genes: esa:ESA_03645

104. Acetyl-Coa Carboxylase (Biotin-Dependent), EC 6.4.1.2
   Acetyl-CoA + Carboxybiotin-carboxyl-carrier protein <=> Malonyl-CoA + Holo-[carboxylase]  (cytosol)
   Genes: esa:ESA_00900 or esa:ESA_03156

105. B-Ketoacyl Synthetase (Palmitate, N-C16:0)
   14 NADPH + Acetyl-CoA + 20 H+ + 7 Malonyl-CoA => 6 H2O + 14 NADP + 8 CoA + 7 CO2 + Palmitate  (cytosol)

106. B-Ketoacyl Synthetase (Octadecanoate)
   16 NADPH + Acetyl-CoA + 23 H+ + 8 Malonyl-CoA => 7 H2O + 16 NADP + 9 CoA + 8 CO2 + ocdca  (cytosol)

107. Phospholipase A2 (phosphatidate, n-C18:0) (periplasm), EC 3.1.1.4
   1,2-dioctadecanoyl-sn-glycerol 3-phosphate + H2O <=> ocdca + 1-octadecanoyl-sn-glycerol 3-phosphate + 2 H+  (cytosol)

108. Lysophospholipase L1 (2-acylglycerophosphotidate, n-C18:0) (periplasm), EC 3.1.1.5
   H2O + 1-octadecanoyl-sn-glycerol 3-phosphate <=> H+ + Glycerol-3-phosphate + ocdca  (cytosol)

109. Phosphatidylglycerol synthase (n-C16:0), EC 2.7.8.5
   CDP-1,2-dihexadecanoylglycerol + Glycerol-3-phosphate <=> Phosphatidylglycerophosphate dihexadecanoyl + CMP  (cytosol)

110. Phosphatidylglycerol synthase (n-C14:0), EC 2.7.8.5
   Glycerol-3-phosphate + CDP-1,2-ditetradecanoylglycerol <=> CMP + Phosphatidylglycerophosphate ditetradecanoyl  (cytosol)

111. cardiolipin hydrolase (periplasm, n-C18:0)
   cardiolipin tetraoctadecanoyl + H2O <=> 1,2-dioctadecanoyl-sn-glycerol 3-phosphate + Phosphatidylglycerol dioctadecanoyl  (cytosol)

112. cardiolipin synthase (periplasmic, n-C18:0)
   2 Phosphatidylglycerol dioctadecanoyl <=> Glycerol + cardiolipin tetraoctadecanoyl  (cytosol)

Genes: csj:CSK29544_00337, csj:CSK29544_03849, csj:CSK29544_03306, sof:NCTC11214_02786, csj:CSK29544_01725, csj:CSK29544_01691, csj:CSK29544_03399, csj:CSK29544_03848, fer:FNB15_15710, aar:Acear_0873, syz:MYO_12290, csj:CSK29544_01389, nko:Niako_1300, mlg:CWB41_12510, ade:Adeh_1368, ccx:COCOR_04267, ecog:FIV45_08635, rhl:LPU83_1686, slim:SCL_1167, csz:CSSP291_16200, dsf:UWK_00171, cap:CLDAP_13880, gei:GEI7407_1608, caby:Cabys_1654, dti:Desti_1778, rpod:E0E05_07375, afw:Anae109_2257, cpaf:C6V80_04745, ptn:PTRA_a3180, tjr:TherJR_1765, pgo:FSB84_16470, phr:C6569_07415, gca:Galf_0122, fgg:FSB75_09435, mpy:Mpsy_1340, dax:FDQ92_08120, dfs:HGD76_13425, mbu:Mbur_2108, salq:SYNTR_2283, swo:Swol_0600, csj:CSK29544_02873, hyf:DTO96_101282, csj:CSK29544_00139, jeh:EJN90_06415, esa:ESA_00814, csk:ES15_0481, sxy:BE24_13110, tmo:TMO_c0251, srq:SR187_6300, roc:HF520_02550, non:NOS3756_29020, ntm:BTDUT50_12300, bal:BACI_c52250, csj:CSK29544_01749, cth:Cthe_0605, buu:WS70_26615, cpo:COPRO5265_1143, esa:ESA_01534, mad:HP15_p187g91, cse:Cseg_0294, krd:A3780_09090, setc:CFSAN001921_24510, vas:GT360_09370, gxl:H845_1457, bsan:CHH28_07175, ect:ECIAI39_4563, elh:ETEC_4447, kna:B0W47_00985, vha:VIBHAR_06170, trb:HB776_05105, ctu:CTU_01530, reh:H16_B1699, csj:CSK29544_01780, csj:CSK29544_01781, bmyc:DJ92_1849, nci:NCTC10296_00715, rpc:RPC_0660, lsol:GOY17_14545, esa:ESA_00831, csz:CSSP291_13545, hsi:BOX17_00680, pfla:Pflav_073950, mgy:MGMSRv2__0393, thap:FNC98_15825, csj:CSK29544_01578, csk:ES15_0600, esa:ESA_00322, kst:KSMBR1_2007, csj:CSK29544_01488, csj:CSK29544_02862, dal:Dalk_2742, psf:PSE_3210, csk:ES15_2978, csj:CSK29544_00303, apv:Apar_0977, esa:ESA_02766, palc:A0T30_11260, jlv:G3257_13395, kma:B9H00_16455, pft:JBW_01759, azl:AZL_f01660, bgm:CAL15_08045, fam:OYT1_ch0373, csj:CSK29544_00832, csj:CSK29544_02822, csj:CSK29544_02816, esa:ESA_01521, esa:ESA_01523, csz:CSSP291_07365, sec:SCH_1578, noa:BKM31_32915, csk:ES15_1350, mfol:DXT68_14260, enc:ECL_02390, now:GBF35_11770, csk:ES15_3243, rub:GBA63_11955, csk:ES15_1122, esa:ESA_03787, csj:CSK29544_00745, esa:ESA_03261, esa:ESA_03717, esa:ESA_03645, csj:CSK29544_00810, csz:CSSP291_10470, rxy:Rxyl_1354, anm:GFC28_2744, kyr:CVV65_10440, anx:ACH33_00660, saca:FFV09_07210, psuw:WQ53_08570, mai:MICA_2054, ksc:CD178_02331, alus:STSP2_00020, sno:Snov_3279, esa:ESA_00541, vei:Veis_0353, lagg:B0E33_10030, pmw:B2K_29645, lrs:PX52LOC_03356, kpnk:BN49_2708, fgg:FSB75_17425, csj:CSK29544_04272, aua:M673_09970, esa:ESA_00270, acii:C4901_03035, ssyi:EKG83_15165, mtu:Rv0806c, rhi:NGR_b11930, csz:CSSP291_12255, rhj:HZY79_12550, csj:CSK29544_00218, csz:CSSP291_13155, sld:T261_0279, csj:CSK29544_01624, bba:Bd1820, lmo:lmo1196, csj:CSK29544_01577, csk:ES15_3062, dbr:Deba_2199, pdu:PDUR_02560, splb:SFPGR_15870, fbl:Fbal_0446, this:HZT40_01845, pecq:AD017_30410, csk:ES15_2479, sjp:SJA_C2-01960, esa:ESA_00900, esa:ESA_03156, csj:CSK29544_01249, csj:CSK29544_02516, csj:CSK29544_00145, rsp:RSP_3025, esj:SJ05684_b55300, meth:MBMB1_1731, csj:CSK29544_01485, dat:HRM2_16600, cvi:CV_0290, csk:ES15_2469, csj:CSK29544_02787, dgi:Desgi_2643, csj:CSK29544_03167, csj:CSK29544_01078, hhy:Halhy_4875, csj:CSK29544_01598, noh:G5V57_16060, cem:LH23_22065, esa:ESA_04222, csj:CSK29544_00152, mbas:ALGA_0544, same:SAMCFNEI73_Ch0038, atm:ANT_22050, emi:Emin_1130, abi:Aboo_0673, csj:CSK29544_00508, csk:ES15_2990, csj:CSK29544_01189, dei:C4375_19180, csz:CSSP291_14150, esa:ESA_00400, vph:VPUCM_1431, sxi:SXIM_43020, ppn:Palpr_1617, esa:ESA_03220, csk:ES15_3733, csj:CSK29544_02200, csj:CSK29544_02699, csj:CSK29544_01642, csj:CSK29544_03432, esa:ESA_01591, csz:CSSP291_17660, mul:MUL_2010, ebw:BWG_0239, sta:STHERM_c19760, esa:ESA_02700